filtered-Reactions.tbl (DriesClose/Validation-PaRMMoSaHN): mannitol cycle
Organism: an organism or community that the file does not name
3 reactions and 1 gene.

reaction | equation | compartment | EC | gene rule | PMID
rxn00547_c0: ATP:D-fructose 6-phosphotransferase | ATP + D-Fructose => H+ + ADP + D-fructose-6-phosphate | cytosol | 2.7.1.4 | KMAKEL_18120 | -
rxn15081_c0: ATP:D-fructose 6-phosphotransferase | ATP + D-Fructose => H+ + ADP + 6-O-phosphonato-beta-D-fructofuranose | cytosol | 2.7.1.4 | KMAKEL_18120 | -
rxn15435_c0: ATP:D-fructose 6-phosphotransferase | ATP + FRUCTOSE => H+ + ADP + 6-O-phosphonato-beta-D-fructofuranose | cytosol | 2.7.1.4 | KMAKEL_18120 | -